AGORA2 Salmonella enterica subsp enterica serovar Enteritidis str CDC 2010K 1445: Tyrosine metabolism
Organism: Salmonella enterica subsp enterica serovar Enteritidis str CDC 2010K 1445
14 reactions and 17 genes.

1. 3-Hydroxyphenylacetate,NADH:oxygen oxidoreductase (3-hydroxylating) (3HPHACOX), EC 1.14.13.3
   3-Hydroxyphenylacetate + H+ + NADH + O2 -> (3,4-dihydroxyphenyl)acetate + H2O + NAD+  (cytosol)
   Genes: SEEE1445_RS43400

2. 3,4-dihydroxyphenylacetate 2,3-dioxygenase (DHPDO), EC 1.13.11.15
   (3,4-dihydroxyphenyl)acetate + O2 -> 5-Carboxymethyl-2-hydroxymuconate semialdehyde + H+  (cytosol)
   Genes: SEEE1445_RS43420

3. 4 carboxy 2 hydroxymuconate 6 semialdehyde dehydrogenase (4C2HM6SADH), EC 1.1.1.312
   5-Carboxymethyl-2-hydroxymuconate semialdehyde + H2O + NAD+ -> 5-Carboxymethyl-2-hydroxymuconate + 2 H+ + NADH  (cytosol)
   Genes: SEEE1445_RS43415

4. 5 carboxymethyl 2 hydroxymuconate delta isomerase (5CM2HMUDI), EC 5.3.3.10
   5-Carboxymethyl-2-hydroxymuconate <-> 5-Carboxy-2-oxohept-3-enedioate  (cytosol)
   Genes: SEEE1445_RS43425

5. 5 carboxy 2 oxohept 3 enedioate decarboxylation (5C2O3EDDC), EC 4.1.1.68
   5-Carboxy-2-oxohept-3-enedioate + H+ -> 2-Hydroxyhepta-2-4-dienedioate + CO2  (cytosol)
   Genes: SEEE1445_RS43410

6. 2-hydroxyhepta-2,4-diene-1,7-dioate isomerase (HHDDI), EC 4.1.1.68
   2-Hydroxyhepta-2-4-dienedioate <-> 2-Oxohept-3-ene-1,7-dioate  (cytosol)
   Genes: SEEE1445_RS43410

7. 2-oxo-hept-3-ene-1,7-dioate hydratase (OHEDH), EC 4.2.1.-
   2-Oxohept-3-ene-1,7-dioate + H2O -> 2,4-Dihydroxyhept-2-enedioate  (cytosol)
   Genes: SEEE1445_RS43430

8. 2,4-dihydroxyhept-2-ene-1,7-dioic acid aldolase (DHEDAA), EC 4.1.2.52
   2,4-Dihydroxyhept-2-enedioate -> Pyruvate + Succinic semialdehyde  (cytosol)
   Genes: SEEE1445_RS43435

9. 4-hydroxyphenylacetate,nadh[c]:oxygen oxidoreductase (3-hydroxylating) (4HP34DHPD), EC 1.14.13.3
   4-hydroxyphenylacetate + H+ + NADH + O2 -> (3,4-dihydroxyphenyl)acetate + H2O + NAD+  (cytosol)
   Genes: SEEE1445_RS43400

10. Arogenate dehydrogenase (NAD+) (L_AROND), EC 1.3.1.43
   L-Arogenate + NAD+ <-> CO2 + NADH + L-tyrosine  (cytosol)
   Genes: 886717.3.3899_10_23.peg

11. 2-iminoacetate synthase (2IMZS)
   S-Adenosyl-L-methionine + NADPH + L-tyrosine <-> 5-Deoxyadenosine + H+ + Iminoglycine + L-methionine + NADP+ + p-Cresol  (cytosol)
   Genes: 886717.3.1761.peg

12. Tyrosine Transaminase (TYRTA), EC 2.6.1.1, 2.6.1.5, 2.6.1.57, 2.6.1.9
   2-Oxoglutarate + L-tyrosine <-> 3-(4-hydroxyphenyl)pyruvate + L-glutamate  (cytosol)
   Genes: 886717.3.1069_20.peg or 886717.3.2443_21.peg or 886717.3.2487_21.peg or 886717.3.3468_21.peg or 886717.3.3837_16.peg or 886717.3.4008_21.peg or 886717.3.4117_21.peg

13. prephenate dehydrogenase (PPND), EC 1.3.1.12
   NAD+ + Prephenate -> 3-(4-hydroxyphenyl)pyruvate + CO2 + NADH  (cytosol)
   Genes: 886717.3.3899_10_23.peg

14. PrephenateNADP+ oxidoreductase(decarboxylating) (PPND2), EC 1.3.1.13
   NADP+ + Prephenate -> 3-(4-hydroxyphenyl)pyruvate + CO2 + NADPH  (cytosol)
   Genes: SEEE1445_RS42045